beta-Alanine metabolism in Bacillus subtilis subsp. subtilis str. 168
Subsystem of Bacillus subtilis subsp. subtilis str. 168_GCF_000009045.1.seed (wupeng1998/PEAR), a genome-scale metabolic model of Bacillus subtilis subsp. subtilis str. 168. It holds 3 reactions and 7 genes.
The model file names no subsystems; reactions are grouped by the subsystem or pathway that their identifiers have in BiGG, VMH, KEGG or MetaCyc, so a group may be only a fragment of its pathway.

- L-Aspartate + H+ → CO2 + beta-Alanine in the cytosol. L-aspartate 1-carboxy-lyase (beta-alanine-forming) (EC 4.1.1.11, 4.1.1.15), encoded by panD [NP_390122.1].
- NADH + 2 H+ + beta-Alanine ⇌ H2O + NAD + 3-Aminopropanal in the cytosol. 3-aminopropanal:NAD+ oxidoreductase (EC 1.2.1.-, 1.2.1.19, 1.2.1.3), encoded by aldX [NP_391865.2] or ywdH [NP_391675.2] or vdhT [NP_388616.1] or dhaS [NP_389813.1] or aldY [NP_391762.1].
- ATP + beta-Alanine + Pantoate → PPi + AMP + 2 H+ + PAN in the cytosol. (R)-Pantoate:beta-alanine ligase (AMP-forming) (EC 6.3.2.1), encoded by panC [NP_390123.1].